36874.15 (emmamglass/ProbioticsAndWomensHealth): Pentose phosphate pathway
Organism: Porphyromonas cangingivalis
12 reactions and 12 genes.
The model file names no subsystems; reactions are grouped by the subsystem or pathway that their identifiers have in BiGG, VMH, KEGG or MetaCyc, so a group may be only a fragment of its pathway.
Gene identifiers with a prefix, such as pcag:NCTC12856_01516, appear to be sequence matches in KEGG and can belong to other species.

- NADP + beta-D-Glucose 6-phosphate ⇌ 6-phospho-D-glucono-1-5-lactone + NADPH + H+ in the cytosol. 6-phosphoglucose dehydrogenase (EC 1.1.1.49), encoded by pcag:NCTC12856_01516.
- H2O + 6-phospho-D-glucono-1-5-lactone ⇌ H+ + 6-Phospho-D-gluconate in the cytosol. 6-Phosphogluconolactonase (EC 3.1.1.31), encoded by bzg:C4H11_03810.
- 6-Phospho-D-gluconate + NADP ⇌ NADPH + CO2 + D-Ribulose5-phosphate in the cytosol. Phosphogluconate Dehydrogenase (Decarboxylating) (EC 1.1.1.351, 1.1.1.44), encoded by pcag:NCTC12856_01515.
- D-Ribulose5-phosphate ⇌ D-Xylulose5-phosphate in the cytosol. Erythrose-4-Phosphate Epimerase (EC 5.1.3.1), encoded by pcag:NCTC12856_01164.
- alpha-D-Ribose 5-phosphate + D-Xylulose5-phosphate ⇌ Glyceraldehyde3-phosphate + Sedoheptulose7-phosphate in the cytosol. Transketolase (EC 2.2.1.1), encoded by pcag:NCTC12856_00908.
- Sedoheptulose7-phosphate + Glyceraldehyde3-phosphate ⇌ D-fructose-6-phosphate + D-Erythrose4-phosphate in the cytosol. Transaldolase (EC 2.2.1.2), encoded by pcag:NCTC12856_01570.
- D-Xylulose5-phosphate + D-Erythrose4-phosphate ⇌ Glyceraldehyde3-phosphate + 6-O-phosphonato-beta-D-fructofuranose in the cytosol. D-Fructose 6-phosphate:D-glyceraldehyde-3-phosphate glycolaldehyde transferase (EC 2.2.1.1), encoded by pcag:NCTC12856_00908.
- deoxyribose-5-phosphate ⇌ Acetaldehyde + Glyceraldehyde3-phosphate in the cytosol. 2-Deoxy-D-Ribose-5-Phosphate Acetaldehyde-Lyase (D-Glyceraldehyde-3-Phosphate-Forming) (EC 4.1.2.4), encoded by pcag:NCTC12856_01534.
- ribose-5-phosphate ⇌ D-Ribulose5-phosphate in the cytosol. 5-phosphoribose isomerase (EC 5.3.1.6), encoded by pcag:NCTC12856_00909.
- Ribose 1-phosphate ⇌ alpha-D-Ribose 5-phosphate in the cytosol. Phosphoglucomutase (EC 5.4.2.2, 5.4.2.7), encoded by pcag:NCTC12856_01042 or sll:SLITO_v1c08020.
- ATP + ribose-5-phosphate ⇌ AMP + H+ + PRPP in the cytosol. 5-phosphoribose pyrophosphorylase (EC 2.7.6.1), encoded by pcag:NCTC12856_00170.
- ATP + Glycerate ⇌ ADP + H+ + 2-Phospho-D-glycerate in the cytosol. ATP:(R)-glycerate 2-phosphotransferase (EC 2.7.1.-, 2.7.1.165, 2.7.1.31), encoded by caer:CSV91_07250.